One subsystem of combined_model (LewisLabUCSD/celegans_reconciliation), a genome-scale metabolic model of an organism or community that the file does not name: 33 reactions and 36 genes.

1. synthesis of peptide with asparagine
   L-Asparagine → protein-linked asparagine residue (N-glycosylation site)  (cytosol)
   Genes: NA

2. dolichyl-diphosphooligosaccharide-protein glycotransferase
   (alpha-D-Glucosyl)3-(alpha-D-mannosyl)8-beta-D-mannosyl-diacetylchitobiosyldiphosphodolichol + protein-linked asparagine residue (N-glycosylation site) → H+ + dolichyl diphosphate + (alpha-D-Glucosyl)3-(alpha-D-mannosyl)8-beta-D-mannosyl-diacetylchitobiosyl-L-asparagine (protein)  (cytosol)
   Genes: stt-3

3. Dolichyl-diphosphate:polyphosphate phosphotransferase
   Phosphate + dolichyl diphosphate ⇌ Diphosphate + Dolichol phosphate  (cytosol)
   Genes: unknown gene

4. UDP-N-acetyl-D-glucosamine:dolichyl-phosphate N-acetyl-D-glucosamine phosphotransferase
   Dolichol phosphate + UDP-N-acetyl-D-glucosamine ⇌ UMP + N-Acetyl-D-glucosaminyldiphosphodolichol  (cytosol)
   Genes: T08D2.2 or Y60A3A.14

5. UDP-GlcNAc:dolichyl-pyrophosphoryl-GlcNAc GlcNAc transferase
   UDP-N-acetyl-D-glucosamine + N-Acetyl-D-glucosaminyldiphosphodolichol → H+ + UDP + N,N-Diacetylchitobiosyldiphosphodolichol  (cytosol)
   Genes: hpo-16 or hpo-17

6. chitobiosyldiphosphodolichol beta-mannosyltransferase
   N,N-Diacetylchitobiosyldiphosphodolichol + GDP-D-mannose → H+ + GDP + beta-D-Mannosyldiacetylchitobiosyldiphosphodolichol  (cytosol)
   Genes: T26A5.4

7. GDP-mannose:glycolipid 3-alpha-D-mannosyltransferase
   GDP-D-mannose + beta-D-Mannosyldiacetylchitobiosyldiphosphodolichol → H+ + GDP + alpha-D-mannosyl-beta-D-mannosyl-diacylchitobiosyldiphosphodolichol  (cytosol)
   Genes: F09E5.2

8. GDP-D-mannose:D-Man-alpha-(1->3)-D-Man-beta-(1->4)-D-GlcNAc-beta-(1->4)-D-GlcNAc-diphosphodolichol alpha-6-mannosyltransferase
   GDP-D-mannose + alpha-D-mannosyl-beta-D-mannosyl-diacylchitobiosyldiphosphodolichol → H+ + GDP + (alpha-D-mannosyl)2-beta-D-mannosyl-diacetylchitobiosyldiphosphodolichol  (cytosol)
   Genes: F09E5.2

9. GDP-mannose:glycolipid 1,2-alpha-D-mannosyltransferase; GDP-mannose:glycolipid 1,2-alpha-D-mannosyltransferase
   2 GDP-D-mannose + (alpha-D-mannosyl)2-beta-D-mannosyl-diacetylchitobiosyldiphosphodolichol → 2 H+ + 2 GDP + (alpha-D-Mannosyl)4-beta-D-mannosyl-diacetylchitobiosyldiphosphodolichol  (cytosol)
   Genes: B0361.8

10. dolichyl-phosphate-mannose-glycolipid alpha-mannosyltransferase (5man to 6man)
   (alpha-D-Mannosyl)4-beta-D-mannosyl-diacetylchitobiosyldiphosphodolichol + Dolichyl phosphate D-mannose → H+ + Dolichol phosphate + (alpha-D-Mannosyl)5-beta-D-mannosyl-diacetylchitobiosyldiphosphodolichol  (cytosol)
   Genes: K09E4.2

11. GDPmannose:dolichyl-phosphate O-beta-D-mannosyltransferase
   Dolichol phosphate + GDP-D-mannose ⇌ GDP + Dolichyl phosphate D-mannose  (cytosol)
   Genes: dpm-1 or dpm-3

12. dolichyl-phosphate-mannose-glycolipid alpha-mannosyltransferase (6man to 7man)
   Dolichyl phosphate D-mannose + (alpha-D-Mannosyl)5-beta-D-mannosyl-diacetylchitobiosyldiphosphodolichol → H+ + Dolichol phosphate + (alpha-D-Mannosyl)6-beta-D-mannosyl-diacetylchitobiosyldiphosphodolichol  (cytosol)
   Genes: C14A4.3

13. UDPglucose:dolichyl-phosphate beta-D-glucosyltransferase
   Dolichol phosphate + UDPglucose → UDP + Dolichyl beta-D-glucosyl phosphate  (cytosol)
   Genes: H43I07.3

14. dolichyl-P-Glc:Man9GlcNAc2-PP-dolichol alpha-1,3-glucosyltransferase
   (alpha-D-Mannosyl)8-beta-D-mannosyl-diacetylchitobiosyldiphosphodolichol + Dolichyl beta-D-glucosyl phosphate → H+ + Dolichol phosphate + alpha-D-Glucosyl-(alpha-D-mannosyl)8-beta-D-mannosyl-diacetylchitobiosyldiphosphodolichol  (cytosol)
   Genes: C08B11.8

15. dolichyl-P-Glc:Glc1Man9GlcNAc2-PP-dolichol alpha-1,3-glucosyltransferase
   Dolichyl beta-D-glucosyl phosphate + alpha-D-Glucosyl-(alpha-D-mannosyl)8-beta-D-mannosyl-diacetylchitobiosyldiphosphodolichol → H+ + Dolichol phosphate + (alpha-D-Glucosyl)2-(alpha-D-mannosyl)8-beta-D-mannosyl-diacetylchitobiosyldiphosphodolichol  (cytosol)
   Genes: C08H9.3

16. dolichyl-P-Glc:Glc2Man9GlcNAc2-PP-dolichol alpha-1,2-glucosyltransferase
   Dolichyl beta-D-glucosyl phosphate + (alpha-D-Glucosyl)2-(alpha-D-mannosyl)8-beta-D-mannosyl-diacetylchitobiosyldiphosphodolichol → H+ + Dolichol phosphate + (alpha-D-Glucosyl)3-(alpha-D-mannosyl)8-beta-D-mannosyl-diacetylchitobiosyldiphosphodolichol  (cytosol)
   Genes: tag-179

17. dolichyl-phosphate-mannose-glycolipid alpha-mannosyltransferase (7man to 8man)
   Dolichyl phosphate D-mannose + (alpha-D-Mannosyl)6-beta-D-mannosyl-diacetylchitobiosyldiphosphodolichol → H+ + Dolichol phosphate + (alpha-D-Mannosyl)7-beta-D-mannosyl-diacetylchitobiosyldiphosphodolichol  (cytosol)
   Genes: ZC513.5

18. dolichyl-phosphate-mannose-glycolipid alpha-mannosyltransferase (8man to 9man)
   Dolichyl phosphate D-mannose + (alpha-D-Mannosyl)7-beta-D-mannosyl-diacetylchitobiosyldiphosphodolichol → H+ + Dolichol phosphate + (alpha-D-Mannosyl)8-beta-D-mannosyl-diacetylchitobiosyldiphosphodolichol  (cytosol)
   Genes: C14A4.3

19. mannosyl-oligosaccharide glucosidase
   H2O + (alpha-D-Glucosyl)3-(alpha-D-mannosyl)8-beta-D-mannosyl-diacetylchitobiosyl-L-asparagine (protein) → (alpha-D-Glucosyl)2-(alpha-D-mannosyl)8-beta-D-mannosyl-diacetylchitobiosyl-L-asparagine (protein) + D-Glucose  (cytosol)
   Genes: mogs-1

20. glucan 1,3-alpha-glucosidase (acting on g2m8masn)
   H2O + (alpha-D-Glucosyl)2-(alpha-D-mannosyl)8-beta-D-mannosyl-diacetylchitobiosyl-L-asparagine (protein) → D-Glucose + (alpha-D-Glucosyl)-(alpha-D-mannosyl)8-beta-D-mannosyl-diacetylchitobiosyl-L-asparagine (protein)  (cytosol)
   Genes: aagr-3 or aagr-4

21. glucan 1,3-alpha-glucosidase (acting on g1m8masn)
   H2O + (alpha-D-Glucosyl)-(alpha-D-mannosyl)8-beta-D-mannosyl-diacetylchitobiosyl-L-asparagine (protein) → D-Glucose + (alpha-D-mannosyl)8-beta-D-mannosyl-diacetylchitobiosyl-L-asparagine (protein)  (cytosol)
   Genes: aagr-3 or aagr-4

22. mannosyl-oligosaccharide 1,2-alpha-mannosidase
   4 H2O + (alpha-D-mannosyl)8-beta-D-mannosyl-diacetylchitobiosyl-L-asparagine (protein) → (alpha-D-mannosyl)4-beta-D-mannosyl-diacetylchitobiosyl-L-asparagine (protein) + 4 D-Mannose  (cytosol)
   Genes: mans-1 or mans-2 or mans-3 or mans-4

23. alpha-1,3-mannosyl-glycoprotein 2-beta-N-acetylglucosaminyltransferase
   UDP-N-acetyl-D-glucosamine + (alpha-D-mannosyl)4-beta-D-mannosyl-diacetylchitobiosyl-L-asparagine (protein) → H+ + UDP + (N-acetyl-D-glucosaminyl-(alpha-D-mannosyl)4-beta-D-mannosyl-diacetylchitobiosyl)-L-asparagine (protein)  (cytosol)
   Genes: gly-12 or gly-13 or gly-14

24. mannosyl-oligosaccharide 1,3-1,6-alpha-mannosidase (acting on nm4masn)
   H2O + (N-acetyl-D-glucosaminyl-(alpha-D-mannosyl)4-beta-D-mannosyl-diacetylchitobiosyl)-L-asparagine (protein) → D-Mannose + M4Gn3  (cytosol)
   Genes: aman-2

25. mannosyl-oligosaccharide 1,3-1,6-alpha-mannosidase (acting on nm3masn)
   H2O + M4Gn3 → D-Mannose + (N-acetyl-D-glucosaminyl-(alpha-D-mannosyl)2-beta-D-mannosyl-diacetylchitobiosyl)-L-asparagine (protein)  (cytosol)
   Genes: aman-2

26. alpha-1,6-mannosyl-glycoprotein 2-beta-N-acetylglucosaminyltransferase
   UDP-N-acetyl-D-glucosamine + (N-acetyl-D-glucosaminyl-(alpha-D-mannosyl)2-beta-D-mannosyl-diacetylchitobiosyl)-L-asparagine (protein) → H+ + UDP + ((N-acetyl-D-glucosaminyl)2-(alpha-D-mannosyl)2-beta-D-mannosyl-diacetylchitobiosyl)-L-asparagine (protein)  (cytosol)
   Genes: gly-20

27. glycoprotein 6-alpha-L-fucosyltransferase (acting on n2m2masn)
   ((N-acetyl-D-glucosaminyl)2-(alpha-D-mannosyl)2-beta-D-mannosyl-diacetylchitobiosyl)-L-asparagine (protein) + GDP-L-fucose → H+ + GDP + N4-{N-Acetyl-beta-D-glucosaminyl-(1,2)-alpha-D-mannosyl-(1,3)-[N-acetyl-beta-D-glucosaminyl-(1,2)-alpha-D-mannosyl-(1,6)]-beta-D-mannosyl-(1,4)-N-acetyl-beta-D-glucosaminyl-(1,4)-[alpha-L-fucosyl-(1,6)]-N-acetyl-beta-D-glucosaminyl}asparagine  (cytosol)
   Genes: fut-8

28. UDP-galactose:N-acetyl-beta-D-glucosaminylglycopeptide beta-1,4-galactosyltransferase
   N4-{N-Acetyl-beta-D-glucosaminyl-(1,2)-alpha-D-mannosyl-(1,3)-[N-acetyl-beta-D-glucosaminyl-(1,2)-alpha-D-mannosyl-(1,6)]-beta-D-mannosyl-(1,4)-N-acetyl-beta-D-glucosaminyl-(1,4)-[alpha-L-fucosyl-(1,6)]-N-acetyl-beta-D-glucosaminyl}asparagine + 2 UDPgalactose → 2 H+ + 2 UDP + {[galactosyl-(1,4)-N-Acetyl-glucosaminyl-(1,2)-mannosyl-(1,3)-],[N-acetyl-glucosaminyl-(1,2)-mannosyl-(1,6)-]mannosyl-(1,4)-N-acetyl-glucosaminyl-(1,4)-[fucosyl-(1,6)]-N-acetyl-glucosaminyl}asparagine  (cytosol)
   Genes: bre-4

29. l2fn2m2masn demand
   {[galactosyl-(1,4)-N-Acetyl-glucosaminyl-(1,2)-mannosyl-(1,3)-],[N-acetyl-glucosaminyl-(1,2)-mannosyl-(1,6)-]mannosyl-(1,4)-N-acetyl-glucosaminyl-(1,4)-[fucosyl-(1,6)]-N-acetyl-glucosaminyl}asparagine →  (cytosol)
   Genes: NA

30. beta-N-acetylglucosaminidase (acting on nm2masn)
   H2O + (N-acetyl-D-glucosaminyl-(alpha-D-mannosyl)2-beta-D-mannosyl-diacetylchitobiosyl)-L-asparagine (protein) → N-Acetyl-D-glucosamine + MM  (cytosol)
   Genes: hex-2 or hex-3 or hex-4 or hex-5

31. glycoprotein 6-alpha-L-fucosyltransferase (acting on nm2masn)
   (N-acetyl-D-glucosaminyl-(alpha-D-mannosyl)2-beta-D-mannosyl-diacetylchitobiosyl)-L-asparagine (protein) + GDP-L-fucose → H+ + GDP + MGnFuc  (cytosol)
   Genes: fut-8

32. beta-N-acetylglucosaminidase (acting on fnm2masn)
   H2O + MGnFuc → N-Acetyl-D-glucosamine + MMFuc  (cytosol)
   Genes: hex-2 or hex-3 or hex-4 or hex-5

33. beta-N-acetylglucosaminidase (acting on nm3masn)
   H2O + M4Gn3 → M4Gn2 + N-Acetyl-D-glucosamine  (cytosol)
   Genes: hex-2 or hex-3 or hex-4 or hex-5

Subsystem: N-Glycan biosynthesis